Vitamin B6 metabolism in Lactobacillus delbrueckii subsp. bulgaricus
Subsystem of Lactobacillus delbrueckii subsp. bulgaricus strain LBB.B5 (Tjmoutinho/Lactobacillus), a genome-scale metabolic model of Lactobacillus delbrueckii subsp. bulgaricus. It holds 7 reactions and 6 genes.
The model file names no subsystems; reactions are grouped by the subsystem or pathway that their identifiers have in BiGG, VMH, KEGG or MetaCyc, so a group may be only a fragment of its pathway.

1. D-erythrose 4-phosphate:NAD+ oxidoreductase (rxn01331_c), EC 1.2.1.72
   H2O + NAD + D-Erythrose4-phosphate => NADH + 2 H+ + 4-Phosphoerythronate  (cytosol)
   Genes: 1585_._21_._peg_._144

2. ATP:pyridoxal 5'-phosphotransferase (rxn00124_c), EC 2.7.1.35
   ATP + Pyridoxal <=> ADP + Pyridoxal phosphate + H+  (cytosol)
   Genes: 1585_._21_._peg_._1277 or 1585_._21_._peg_._790

3. O-Phospho-4-hydroxy-L-threonine phospho-lyase (adding water) (rxn03446_c), EC 4.2.3.1
   H2O + 4-(Phosphonooxy)-threonine => Phosphate + 4-Hydroxy-L-threonine  (cytosol)
   Genes: 1585_._21_._peg_._789

4. ATP:pyridoxine 5'-phosphotransferase (rxn01396_c), EC 2.7.1.-, 2.7.1.35
   ATP + Pyridoxol <=> ADP + H+ + Pyridoxine phosphate  (cytosol)
   Genes: 1585_._21_._peg_._1277 or 1585_._21_._peg_._790

5. ATP:pyridoxal 5'-phosphotransferase (rxn01807_c), EC 2.7.1.35
   ATP + PM <=> ADP + H+ + Pyridoxamine phosphate  (cytosol)
   Genes: 1585_._21_._peg_._1277 or 1585_._21_._peg_._790

6. O-Phospho-4-hydroxy-L-threonine:2-oxoglutarate aminotransferase (rxn03445_c), EC 2.6.1.52
   2-Oxoglutarate + 4-(Phosphonooxy)-threonine <=> L-Glutamate + 2-Oxo-3-hydroxy-4-phosphobutanoate  (cytosol)
   Genes: 1585_._21_._peg_._1783 or 1585_._21_._peg_._1784

7. Pyridoxal 5-phosphate synthase (rxn05144_c)
   L-Glutamine + Glyceraldehyde3-phosphate + D-Ribulose5-phosphate => 3 H2O + Phosphate + Pyridoxal phosphate + L-Glutamate + H+  (cytosol)

Genes: 1585_._21_._peg_._144, 1585_._21_._peg_._1277, 1585_._21_._peg_._790, 1585_._21_._peg_._789, 1585_._21_._peg_._1783, 1585_._21_._peg_._1784